Nitrogen metabolism in Snodgrassella alvi wkB2
Subsystem of KBase model GCF_000600005.1, a genome-scale metabolic model of Snodgrassella alvi wkB2. It holds 3 reactions and 3 genes.
The model file names no subsystems; reactions are grouped by the subsystem or pathway that their identifiers have in BiGG, VMH, KEGG or MetaCyc, so a group may be only a fragment of its pathway.

1. carbonate hydro-lyase (carbon-dioxide-forming) (rxn00102_c0), EC 4.2.1.1
   H+ + H2CO3 ⇌ H2O + CO2  (cytosol)
   Genes: SALWKB2_RS00905 and SALWKB2_RS10745

2. nitric oxide, NAD(P)H2:oxygen oxidoreductase (rxn03990_c0), EC 1.14.12.17
   NADH + 2 O2 + 2 NO ⇌ NAD + H+ + 2 Nitrate  (cytosol)
   Genes: hmpA [SALWKB2_RS06765]

3. nitric oxide, NADPH2:oxygen oxidoreductase (rxn03991_c0), EC 1.14.12.17
   NADPH + 2 O2 + 2 NO ⇌ NADP + H+ + 2 Nitrate  (cytosol)
   Genes: hmpA [SALWKB2_RS06765]